# De Novo Triacylglycerol Biosynthesis TG(20:4(5Z,8Z,11Z,14Z)/22:0/22:5(7Z,10Z,13Z,16Z,19Z)) (SMP0068078, PW069088)

Organism: Mus musculus
Category: Metabolite Pathway / Metabolic
Propagated by homology from SMP0024774

## Description
A triglyceride (TG, triacylglycerol, TAG, or triacylglyceride) is an ester derived from glycerol and three fatty acids. Triglycerides are the main constituents of body fat in humans and other animals, as well as vegetable fat. They are also present in the blood to enable the bidirectional transference of adipose fat and blood glucose from the liver, and are a major component of human skin oils (Wikipedia). De novo biosynthesis of triglycerides is also known as the phosphatidic acid pathway, and it is mainly associated with the liver and adipose tissue. All membrane-localized enzymes are coloured dark green in the image. First, dihydroxyacetone phosphate (or glycerone phosphate) from glycolysis is used by the cytosolic enzyme glycerol-3-phosphate dehydrogenase [NAD(+)] to synthesize sn-glycerol 3-phosphate. Second, the mitochondrial outer membrane enzyme glycerol-3-phosphate acyltransferase esterifies an acyl-group to the sn-1 position of sn-glycerol 3-phosphate to form 1-acyl-sn-glycerol 3-phosphate (lysophosphatidic acid or LPA). The next three steps are localized to the endoplasmic reticulum membrane. The enzyme 1-acyl-sn-glycerol-3-phosphate acyltransferase converts LPA into phosphatidic acid (1,2-diacyl-sn-glycerol 3-phosphate) by esterifying an acyl-group to the sn-2 position of the glycerol backbone. Next, magnesium-dependent phosphatidate phosphatase catalyzes the conversion of phosphatidic acid into diacylglycerol. Last, the enzyme diacylglycerol O-acyltransferase synthesizes triacylglycerol from diacylglycerol and a fatty acyl-CoA.

## Steps
1. NADH + Dihydroxyacetone phosphate + Hydrogen Ion => NAD + Glycerol 3-phosphate; catalysed by Glycerol-3-phosphate dehydrogenase [NAD(+)], cytoplasmic (Gpd1)
2. Arachidonyl-CoA + Glycerol 3-phosphate => Coenzyme A + LPA(20:4(5Z,8Z,11Z,14Z)/0:0); catalysed by Glycerol-3-phosphate acyltransferase 1, mitochondrial (Gpam)
3. Transport: LPA(20:4(5Z,8Z,11Z,14Z)/0:0) [Mitochondrial Outer Membrane] => LPA(20:4(5Z,8Z,11Z,14Z)/0:0) [Endoplasmic Reticulum Membrane]
4. LPA(20:4(5Z,8Z,11Z,14Z)/0:0) + Docosanoyl-CoA => Coenzyme A + PA(20:4(5Z,8Z,11Z,14Z)/22:0); catalysed by 1-acyl-sn-glycerol-3-phosphate acyltransferase beta (Agpat2)
5. PA(20:4(5Z,8Z,11Z,14Z)/22:0) + Water => DG(20:4(5Z,8Z,11Z,14Z)/22:0/0:0) + Phosphate; catalysed by Phosphatidate phosphatase LPIN1 (Lpin1)
6. Clupanodonoyl-CoA + DG(20:4(5Z,8Z,11Z,14Z)/22:0/0:0) => Coenzyme A + TG(20:4(5Z,8Z,11Z,14Z)/22:0/22:5(7Z,10Z,13Z,16Z,19Z)); catalysed by Diacylglycerol O-acyltransferase 1 (Dgat1)

## Linked pathways
Glycolysis via Dihydroxyacetone phosphate

## Proteins
Diacylglycerol O-acyltransferase 1 (Dgat1, Q9Z2A7); Glycerol-3-phosphate acyltransferase 1, mitochondrial (Gpam, Q61586); Phosphatidate phosphatase LPIN1 (Lpin1, Q91ZP3); 1-acyl-sn-glycerol-3-phosphate acyltransferase beta (Agpat2, Q8K3K7); Glycerol-3-phosphate dehydrogenase [NAD(+)], cytoplasmic (Gpd1, P13707)

## Metabolites
Arachidonyl-CoA; Clupanodonoyl-CoA; Coenzyme A; DG(20:4(5Z,8Z,11Z,14Z)/22:0/0:0); Dihydroxyacetone phosphate; Docosanoyl-CoA; Glycerol 3-phosphate; Hydrogen Ion; LPA(20:4(5Z,8Z,11Z,14Z)/0:0); NAD; NADH; PA(20:4(5Z,8Z,11Z,14Z)/22:0); Phosphate; TG(20:4(5Z,8Z,11Z,14Z)/22:0/22:5(7Z,10Z,13Z,16Z,19Z)); Water

## References
PMID 8944226, PMID 3027100, PMID 3755721, PMID 3015943, PMID 11792863, PMID 11138012, PMID 16141072